Transport, extracellular in Saccharomyces cerevisiae S288C
Subsystem of L.1528 (cdanielmachado/yeast_36_strains), a genome-scale metabolic model of Saccharomyces cerevisiae S288C. It holds 129 reactions and 92 genes.
The model file names no subsystems; reactions are grouped by the subsystem or pathway that their identifiers have in BiGG, VMH, KEGG or MetaCyc, so a group may be only a fragment of its pathway.

reaction | equation | compartment | EC | gene rule | PMID
2HBt2: 2 hydroxybutyrate cotransport with proton | 2 Hydroxybutyrate [extracellular space] + H+ [extracellular space] ⇌ 2 Hydroxybutyrate [cytosol] + H+ [cytosol] | several | - | - | -
2MBACt: 2 methylbutyl transport  extracellular | 2 methylbutyl acetate [cytosol] → 2 methylbutyl acetate [extracellular space] | several | - | - | -
2MBALDt: 2 Methylbutanal transport  extracellular | 2 methylbutyraldehyde [cytosol] ⇌ 2 methylbutyraldehyde [extracellular space] | several | - | - | -
2MBTOHt: 2 methyl 1 butanol transport  extracellular | 2 methyl 1 butanol [cytosol] ⇌ 2 methyl 1 butanol [extracellular space] | several | - | - | -
2MPPALt: 2 methylpropanal transport  extracellular | 2 methylpropanal [cytosol] ⇌ 2 methylpropanal [extracellular space] | several | - | - | -
2PHETOHt: 2 phenylethanol reversible transport | 2 phenylethanol [extracellular space] ⇌ 2 phenylethanol [cytosol] | several | - | - | -
3C3HMPt: 2 Isopropylmalate transport  diffusion | 3-Carboxy-3-hydroxy-4-methylpentanoate [cytosol] ⇌ 3-Carboxy-3-hydroxy-4-methylpentanoate [extracellular space] | several | - | - | -
3MBALDt: 3 methylbutanal transport  extracellular | 3 Methylbutanal [cytosol] ⇌ 3 Methylbutanal [extracellular space] | several | - | - | -
3MOPt: 3mop reversible trasport | (S)-3-Methyl-2-oxopentanoate [extracellular space] ⇌ (S)-3-Methyl-2-oxopentanoate [cytosol] | several | - | - | -
5AOPt2: 5 Aminolevulinate transport in via proton symport | 5-Amino-4-oxopentanoate [extracellular space] + H+ [extracellular space] → 5-Amino-4-oxopentanoate [cytosol] + H+ [cytosol] | several | - | UGA4 [YDL210W] | -
8AONNt2: 8 Amino 7 oxononanoate reversible transport via proton symport | 8-Amino-7-oxononanoate [extracellular space] + H+ [extracellular space] ⇌ 8-Amino-7-oxononanoate [cytosol] + H+ [cytosol] | several | - | BIO5 [YNR056C] | -
ABTt: L arabinitol transport via passive diffusion | L Arabinitol [extracellular space] ⇌ L Arabinitol [cytosol] | several | - | - | -
ABUTt2r: 4 aminobutyrate reversible transport in via proton symport | 4-Aminobutanoate [extracellular space] + H+ [extracellular space] ⇌ 4-Aminobutanoate [cytosol] + H+ [cytosol] | several | - | PUT4 [YOR348C] or UGA4 [YDL210W] | -
ACALDt: Acetaldehyde reversible transport | Acetaldehyde [extracellular space] ⇌ Acetaldehyde [cytosol] | several | - | - | -
ACESt: Acetic ester transport  extracellular | Acetic ester [cytosol] → Acetic ester [extracellular space] | several | - | - | -
ACt2r: Acetate reversible transport via proton symport | Acetate [extracellular space] + H+ [extracellular space] ⇌ Acetate [cytosol] + H+ [cytosol] | several | - | BPH1 [YCR032W] | -
ACtr: Acetate transporter | Acetate [extracellular space] ⇌ Acetate [cytosol] | several | - | ADY2 [YCR010C] | -
ADEt2: Adenine transport in via proton symport | Adenine [extracellular space] + H+ [extracellular space] → Adenine [cytosol] + H+ [cytosol] | several | - | FCY22 [YER060W_A] or FCY2 [YER056C] or FCY21 [YER060W] or TPN1 [YGL186C] | -
ALAt2r: L alanine reversible transport via proton symport | L-Alanine [extracellular space] + H+ [extracellular space] ⇌ L-Alanine [cytosol] + H+ [cytosol] | several | - | TAT2 [YOL020W] or DIP5 [YPL265W] or GAP1 [YKR039W] or AGP1 [YCL025C] or PUT4 [YOR348C] | -
ALLTNti: Allantoin irreversible uniport | Allantoin [extracellular space] → Allantoin [cytosol] | several | - | DAL4 [YIR028W] | -
ALLTTti: Allantoate irreversible uniport | Allantoate [extracellular space] → Allantoate [cytosol] | several | - | DAL5 [YJR152W] | -
AMETt2: S adenosyl L methionine transport in via proton symport | S-Adenosyl-L-methionine [extracellular space] + H+ [extracellular space] → S-Adenosyl-L-methionine [cytosol] + H+ [cytosol] | several | - | SAM3 [YPL274W] | -
ARAB_Dt: D arabinose reversible transport | D Arabinose [extracellular space] ⇌ D Arabinose [cytosol] | several | - | - | -
ARAB_Lt: L arabinoase extracellular transport | L-Arabinose [extracellular space] ⇌ L-Arabinose [cytosol] | several | - | - | -
ARGt2r: L arganine reversible transport via proton symport | L-Arginine [extracellular space] + H+ [extracellular space] ⇌ L-Arginine [cytosol] + H+ [cytosol] | several | - | CAN1 [YEL063C] or GAP1 [YKR039W] or ALP1 [YNL270C] | -
ATPS: ATPase  cytosolic | ATP [cytosol] + H2O [cytosol] → ADP [cytosol] + H+ [extracellular space] + Phosphate [cytosol] | several | 3.6.1.15, 3.6.1.3, 3.6.1.5 | (PMP2 [YEL017C_A] and PMP1 [YCR024C_A] and PMA1 [YGL008C]) or (PMP2 [YEL017C_A] and PMP1 [YCR024C_A] and PMA2 [YPL036W]) | -
BTNt2i: Biotin uptake | Biotin [extracellular space] + H+ [extracellular space] → Biotin [cytosol] + H+ [cytosol] | several | - | VHT1 [YGR065C] | -
CHLt2: Choline transport via proton symport | Choline [extracellular space] + H+ [extracellular space] → Choline [cytosol] + H+ [cytosol] | several | - | HNM1 [YGL077C] | -
CITt2r: Citrate reversible transport via symport | Citrate [extracellular space] + H+ [extracellular space] ⇌ Citrate [cytosol] + H+ [cytosol] | several | - | - | -
CO2t: CO2 transporter via diffusion | CO2 [extracellular space] ⇌ CO2 [cytosol] | several | - | - | -
CRNt: L carnitine reversible transport | L-Carnitine [extracellular space] ⇌ L-Carnitine [cytosol] | several | - | AGP2 [YBR132C] | -
CYSt2r: L cysteine reversible transport via proton symport | L-Cysteine [extracellular space] + H+ [extracellular space] ⇌ L-Cysteine [cytosol] + H+ [cytosol] | several | - | TAT1 [YBR069C] or BAP2 [YBR068C] or GAP1 [YKR039W] or GNP1 [YDR508C] or BAP3 [YDR046C] or TAT2 [YOL020W] | -
DADNt2: Deoxyadenosine transport in via proton symport | Deoxyadenosine [extracellular space] + H+ [extracellular space] → Deoxyadenosine [cytosol] + H+ [cytosol] | several | - | - | -
DANNt2: 7 8 Diaminononanoate reversible transport via proton symport | 7,8-Diaminononanoate [extracellular space] + H+ [extracellular space] ⇌ 7,8-Diaminononanoate [cytosol] + H+ [cytosol] | several | - | - | -
DCYTt2: Deoxycytidine transport in via proton symport | Deoxycytidine [extracellular space] + H+ [extracellular space] → Deoxycytidine [cytosol] + H+ [cytosol] | several | - | - | -
DGSNt2: Deoxyguanosine transport in via proton symport | Deoxyguanosine [extracellular space] + H+ [extracellular space] → Deoxyguanosine [cytosol] + H+ [cytosol] | several | - | - | -
DINSt2: Deoxyinosine transport in via proton symport | Deoxyinosine [extracellular space] + H+ [extracellular space] → Deoxyinosine [cytosol] + H+ [cytosol] | several | - | - | -
DTTPt: DTTP reversible uniport | DTTP [extracellular space] ⇌ DTTP [cytosol] | several | - | - | -
DURIt2: Deoxyuridine transport in via proton symport | Deoxyuridine [extracellular space] + H+ [extracellular space] → Deoxyuridine [cytosol] + H+ [cytosol] | several | - | - | -
D_LACt2: D lactate transport via proton symport | H+ [extracellular space] + D-Lactate [extracellular space] ⇌ H+ [cytosol] + D-Lactate [cytosol] | several | - | JEN1 [YKL217W] | -
EPISTt: Episterol reversible transport | Episterol [extracellular space] ⇌ Episterol [cytosol] | several | - | AUS1 [YOR011W] or PDR11 [YIL013C] | -
ERGSTt: Ergosterol reversible transport | Ergosterol [extracellular space] ⇌ Ergosterol [cytosol] | several | - | PDR11 [YIL013C] or AUS1 [YOR011W] | -
ETHAt: Ethanolamine transport via diffusion  extracellular | Ethanolamine [extracellular space] ⇌ Ethanolamine [cytosol] | several | - | - | -
ETOHt: Ethanol reversible transport | Ethanol [extracellular space] ⇌ Ethanol [cytosol] | several | - | - | -
FE2t: Iron  II  transport | Fe2+ [extracellular space] → Fe2+ [cytosol] | several | - | FET4 [YMR319C] | -
FECOSTt: Fecosterol reversible transport | Fecosterol [extracellular space] ⇌ Fecosterol [cytosol] | several | - | AUS1 [YOR011W] or PDR11 [YIL013C] | -
FORt: Formate transport via diffusion | Formate [extracellular space] ⇌ Formate [cytosol] | several | - | - | -
FRUt2: D fructose transport in via proton symport | D-Fructose [extracellular space] + H+ [extracellular space] → D-Fructose [cytosol] + H+ [cytosol] | several | - | HXT8 [YJL214W] or HXT6 [YDR343C] or HXT4 [YHR092C] or HXT2 [YMR011W] or HXT16 [YJR158W] or HXT13 [YEL069C] or HXT10 [YFL011W] or HXT1 [YHR094C] or HXT11 [YOL156W] or HXT15 [YDL245C] or HXT17 [YNR072W] or HXT3 [YDR345C] or HXT5 [YHR096C] or HXT7 [YDR342C] or HXT9 [YJL219W] | -
G3PCt: Glycero 3 phosphocholine transport  extracellular to cytosol | Sn-Glycero-3-phosphocholine [extracellular space] ⇌ Sn-Glycero-3-phosphocholine [cytosol] | several | - | GIT1 [YCR098C] | -
G3PIt: Glycero 3 phospho 1 inositol transport  extracellular to cytosol | Sn-Glycero-3-phospho-1-inositol [extracellular space] ⇌ Sn-Glycero-3-phospho-1-inositol [cytosol] | several | - | GIT1 [YCR098C] | -
GAM6Pt: D glucosamine 6 phosphate reversible uniport | D-Glucosamine 6-phosphate [extracellular space] ⇌ D-Glucosamine 6-phosphate [cytosol] | several | - | - | -
GCALDt: Glycoaldehydye reversible transport | Glycolaldehyde [extracellular space] ⇌ Glycolaldehyde [cytosol] | several | - | - | -
GLCt1: Glucose transport  uniport | D-Glucose [extracellular space] → D-Glucose [cytosol] | several | - | HXT8 [YJL214W] or HXT6 [YDR343C] or HXT3 [YDR345C] or HXT17 [YNR072W] or HXT16 [YJR158W] or HXT13 [YEL069C] or STL1 [YDR536W] or GAL2 [YLR081W] or HXT4 [YHR092C] or HXT11 [YOL156W] or HXT1 [YHR094C] or HXT15 [YDL245C] or HXT10 [YFL011W] or HXT2 [YMR011W] or HXT5 [YHR096C] or HXT7 [YDR342C] or HXT9 [YJL219W] | -
GLNt2r: L glutamine reversible transport via proton symport | L-Glutamine [extracellular space] + H+ [extracellular space] ⇌ L-Glutamine [cytosol] + H+ [cytosol] | several | - | GNP1 [YDR508C] or GAP1 [YKR039W] or AGP1 [YCL025C] or DIP5 [YPL265W] | -
GLXt: Glyoxylate transport | Glyoxylate [cytosol] ⇌ Glyoxylate [extracellular space] | several | - | - | -
GLYt2r: Glycine reversible transport via proton symport | Glycine [extracellular space] + H+ [extracellular space] ⇌ Glycine [cytosol] + H+ [cytosol] | several | - | DIP5 [YPL265W] or GAP1 [YKR039W] or TAT2 [YOL020W] or PUT4 [YOR348C] | -
GSNt2: Guanosine transport in via proton symport | Guanosine [extracellular space] + H+ [extracellular space] → Guanosine [cytosol] + H+ [cytosol] | several | - | - | -
GTHOXti: Oxidized glutathione irreversible uniport | Oxidized glutathione [extracellular space] → Oxidized glutathione [cytosol] | several | - | - | -
GTHRDt2: Glutathione transport | Reduced glutathione [extracellular space] → Reduced glutathione [cytosol] | several | - | OPT1 [YJL212C] | -
GUAt2r: Guanine reversible transport via proton symport | Guanine [extracellular space] + H+ [extracellular space] ⇌ Guanine [cytosol] + H+ [cytosol] | several | - | FCY22 [YER060W_A] or FCY2 [YER056C] or FCY21 [YER060W] or TPN1 [YGL186C] | -
H2Ot: H2O transport via diffusion | H2O [extracellular space] ⇌ H2O [cytosol] | several | - | - | -
HDCAt: Hexadecanoate  n C160  transport in via uniport | Hexadecanoate (n-C16:0) [extracellular space] → Hexadecanoate (n-C16:0) [cytosol] | several | - | - | -
HDCEAt: Hexadecenoate  n C161  transport in via uniport | Hexadecenoate (n-C16:1) [extracellular space] → Hexadecenoate (n-C16:1) [cytosol] | several | - | - | -
HXANt2r: Hypoxanthine reversible transport via proton symport | H+ [extracellular space] + Hypoxanthine [extracellular space] ⇌ H+ [cytosol] + Hypoxanthine [cytosol] | several | - | - | -
IAMACt: Isoamyl acetate transport  extracellular | Isoamyl acetate [cytosol] → Isoamyl acetate [extracellular space] | several | - | - | -
IAMOHt: Isoamyl alcohol transport  extracellular | Isoamyl alcohol [cytosol] ⇌ Isoamyl alcohol [extracellular space] | several | - | - | -
IBUTACt: Isobutyl acetate transport  extracellular | Isobutyl acetate [cytosol] → Isobutyl acetate [extracellular space] | several | - | - | -
IBUTOHt: Isobutyl alcohol transport  extracellular | Isobutyl alcohol [cytosol] ⇌ Isobutyl alcohol [extracellular space] | several | - | - | -
IND3ETHt: Tryptophol transport  extracellular | Indole 3 ethanol [cytosol] ⇌ Indole 3 ethanol [extracellular space] | several | - | - | -
Kt2r: Potassium reversible transport  via proton symport | H+ [extracellular space] + Potassium [extracellular space] ⇌ H+ [cytosol] + Potassium [cytosol] | several | - | - | -
LANOSTt: Lanosterol reversible transport | Lanosterol [extracellular space] ⇌ Lanosterol [cytosol] | several | - | AUS1 [YOR011W] or PDR11 [YIL013C] | -
LYSt2r: L lysine reversible transport via proton symport | H+ [extracellular space] + L-Lysine [extracellular space] ⇌ H+ [cytosol] + L-Lysine [cytosol] | several | - | LYP1 [YNL268W] or GAP1 [YKR039W] | -
L_LACt2r: L lactate reversible transport via proton symport | H+ [extracellular space] + L-Lactate [extracellular space] ⇌ H+ [cytosol] + L-Lactate [cytosol] | several | - | JEN1 [YKL217W] | -
MALTt2: Maltose transport in via proton symport | H+ [extracellular space] + Maltose [extracellular space] → H+ [cytosol] + Maltose [cytosol] | several | - | MPH2 [YDL247W] or MAL11 [YGR289C] or MAL31 [YBR298C] or MPH3 [YJR160C] | -
MANt2: D mannose transport in via proton symport | H+ [extracellular space] + D-Mannose [extracellular space] → H+ [cytosol] + D-Mannose [cytosol] | several | - | HXT8 [YJL214W] or HXT6 [YDR343C] or HXT4 [YHR092C] or HXT2 [YMR011W] or HXT16 [YJR158W] or HXT13 [YEL069C] or HXT10 [YFL011W] or HXT1 [YHR094C] or HXT11 [YOL156W] or HXT15 [YDL245C] or HXT17 [YNR072W] or HXT3 [YDR345C] or HXT5 [YHR096C] or HXT7 [YDR342C] or HXT9 [YJL219W] | -
MELIBt2: Melibiose transport in via symport | H+ [extracellular space] + Melibiose [extracellular space] → H+ [cytosol] + Melibiose [cytosol] | several | - | - | -
METt2r: L methionine reversible transport via proton symport | H+ [extracellular space] + L-Methionine [extracellular space] ⇌ H+ [cytosol] + L-Methionine [cytosol] | several | - | MUP1 [YGR055W] or BAP2 [YBR068C] or AGP1 [YCL025C] or GAP1 [YKR039W] or GNP1 [YDR508C] or BAP3 [YDR046C] or MUP3 [YHL036W] | -
MMETt2: S methylmethionine permease | H+ [extracellular space] + S-Methyl-L-methionine [extracellular space] → H+ [cytosol] + S-Methyl-L-methionine [cytosol] | several | - | MMP1 [YLL061W] | - Closed in the default model.
NACt: Nicotinic acid transport | Nicotinate [extracellular space] ⇌ Nicotinate [cytosol] | several | - | TNA1 [YGR260W] | -
NADPt: NADP transporter | Nicotinamide adenine dinucleotide phosphate [cytosol] ⇌ Nicotinamide adenine dinucleotide phosphate [extracellular space] | several | - | - | -
NAt3_1: Sodium proton antiporter  HNA is 11 | H+ [extracellular space] + Sodium [cytosol] ⇌ H+ [cytosol] + Sodium [extracellular space] | several | - | NHA1 [YLR138W] | -
NFORTYRt: N N bisformyl dityrosine transport  extracellular | N N bisformyl dityrosine [cytosol] → N N bisformyl dityrosine [extracellular space] | several | - | DTR1 [YBR180W] | -
NH4t: Ammonia reversible transport | Ammonium [extracellular space] ⇌ Ammonium [cytosol] | several | - | MEP2 [YNL142W] or MEP1 [YGR121C] or MEP3 [YPR138C] | -
NH4ti: Ammonia transport  efflux  cytosol to extracellular | Ammonium [cytosol] → Ammonium [extracellular space] | several | - | ATO3 [YDR384C] | -
NMNTP: Nmntp | H+ [extracellular space] + NMN [extracellular space] → H+ [cytosol] + NMN [cytosol] | several | - | - | -
O2t: O2 transport  diffusion | O2 [extracellular space] ⇌ O2 [cytosol] | several | - | - | -
OAAt: Oxaloacetate transport | Oxaloacetate [cytosol] ⇌ Oxaloacetate [extracellular space] | several | 5.3.2.2 | - | -
OCDCAt: Octadecanoate  n C180  transport in via uniport | Octadecanoate (n-C18:0) [extracellular space] → Octadecanoate (n-C18:0) [cytosol] | several | - | - | -
OCDCEAt: Octadecenoate  n C181  transport in via uniport | Octadecenoate (n-C18:1) [extracellular space] → Octadecenoate (n-C18:1) [cytosol] | several | - | - | -
OCDCYAt: Octadecynoate  n C182  transport in via uniport | Octadecadienoate n C182 [extracellular space] → Octadecadienoate n C182 [cytosol] | several | - | - | -
ORNt2r: Orntithine reversible transport in via proton symport | H+ [extracellular space] + Ornithine [extracellular space] ⇌ H+ [cytosol] + Ornithine [cytosol] | several | - | GAP1 [YKR039W] or CAN1 [YEL063C] | -
PACALDt: Phenylacetaldehyde transport  extracellular | Phenylacetaldehyde [cytosol] ⇌ Phenylacetaldehyde [extracellular space] | several | - | - | -
PAPt: PAP reversible uniport | Adenosine 3',5'-bisphosphate [extracellular space] ⇌ Adenosine 3',5'-bisphosphate [cytosol] | several | - | - | -
PEPDt3: Peptide transport in via proton symport | H+ [extracellular space] + Peptide [extracellular space] → H+ [cytosol] + Peptide [cytosol] | several | - | PTR2 [YKR093W] | - Closed in the default model.
PHEACt: Phenethyl acetate transport  extracellular | Phenethyl acetate [cytosol] → Phenethyl acetate [extracellular space] | several | - | - | -
PIt2r: Phosphate reversible transport via symport | H+ [extracellular space] + Phosphate [extracellular space] ⇌ H+ [cytosol] + Phosphate [cytosol] | several | - | PHO90 [YJL198W] or PHO87 [YCR037C] or PHO84 [YML123C] or PHO89 [YBR296C] or PHO91 [YNR013C] | -
PNTOt2: Pantothenate reversible transport via proton symport | H+ [extracellular space] + (R)-Pantothenate [extracellular space] ⇌ H+ [cytosol] + (R)-Pantothenate [cytosol] | several | - | FEN2 [YCR028C] | -
PROt2r: L proline reversible transport via proton symport | H+ [extracellular space] + L-Proline [extracellular space] ⇌ H+ [cytosol] + L-Proline [cytosol] | several | - | GAP1 [YKR039W] or PUT4 [YOR348C] | -
RIBt2: Ribose transport in via proton symporter | H+ [extracellular space] + D-Ribose [extracellular space] → H+ [cytosol] + D-Ribose [cytosol] | several | - | - | -
SBT_Dt: D sorbitol transport via passive diffusion | D-Sorbitol [extracellular space] ⇌ D-Sorbitol [cytosol] | several | - | - | -
SBT_Lt: L sorbitol transport via passive diffusion | L Sorbitol [extracellular space] ⇌ L Sorbitol [cytosol] | several | - | - | -
SO3ti: Sulfite transport  efflux  cytosol to extracellular | Sulfite [cytosol] → Sulfite [extracellular space] | several | - | SSU1 [YPL092W] | -
SO4ti: Sulfate irreversible uniport | Sulfate [extracellular space] → Sulfate [cytosol] | several | - | SUL2 [YLR092W] or SUL1 [YBR294W] or VSB1 [YGR125W] | -
SPRMt2i: Spermine transport via proton antiport irreversible | H+ [cytosol] + Spermine [extracellular space] → H+ [extracellular space] + Spermine [cytosol] | several | - | TPO4 [YOR273C] or TPO1 [YLL028W] or TPO3 [YPR156C] or TPO2 [YGR138C] | -
SRB_Lt: L sorbose reversible transport | L Sorbose [extracellular space] ⇌ L Sorbose [cytosol] | several | - | - | -
SUCCt2r: Succinate transport via proton symport | H+ [extracellular space] + Succinate [extracellular space] ⇌ H+ [cytosol] + Succinate [cytosol] | several | - | - | -
SUCRt2: Sucrose transport in via proton symport | H+ [extracellular space] + Sucrose [extracellular space] → H+ [cytosol] + Sucrose [cytosol] | several | - | - | -
TAURt: Taurine transport | Taurine [cytosol] ⇌ Taurine [extracellular space] | several | - | - | -
THMt2: Thiamine transport in via proton symport | H+ [extracellular space] + Thiamin [extracellular space] → H+ [cytosol] + Thiamin [cytosol] | several | - | NRT1 [YOR071C] or THI7 [YLR237W] or THI72 [YOR192C] | -
THYMt3r: Thymine reversible transport via proton antiport | H+ [extracellular space] + Thymine [cytosol] ⇌ H+ [cytosol] + Thymine [extracellular space] | several | - | - | -
TREt2: Trehalose transport in via proton symporter | H+ [extracellular space] + Trehalose [extracellular space] → H+ [cytosol] + Trehalose [cytosol] | several | - | - | -
TTDCAtr: Fatty acid transport | Tetradecanoate (n-C14:0) [extracellular space] ⇌ Tetradecanoate (n-C14:0) [cytosol] | several | - | - | -
UREA2t2: Urea reversible transport via proton symport  2 H | 2 H+ [extracellular space] + Urea [extracellular space] ⇌ 2 H+ [cytosol] + Urea [cytosol] | several | - | DUR3 [YHL016C] | -
URIt2: Uridine transport in via proton symport | H+ [extracellular space] + Uridine [extracellular space] → H+ [cytosol] + Uridine [cytosol] | several | - | FUI1 [YBL042C] or FUN26 [YAL022C] | -
XANt: Xanthine reversible transport | Xanthine [extracellular space] ⇌ Xanthine [cytosol] | several | - | - | -
XTSNt2: Xanthosine transport in via proton symport | H+ [extracellular space] + Xanthosine [extracellular space] → H+ [cytosol] + Xanthosine [cytosol] | several | - | - | -
XYLTt: Xylitol transport via passive diffusion | Xylitol [extracellular space] ⇌ Xylitol [cytosol] | several | - | - | -
XYLt: D xylose reversible transport | D-Xylose [extracellular space] ⇌ D-Xylose [cytosol] | several | - | - | -
ZYMSTt: Zymosterol reversible transport | Zymosterol [extracellular space] ⇌ Zymosterol [cytosol] | several | - | PDR11 [YIL013C] or AUS1 [YOR011W] | -
AKGMAL: Alpha ketoglutaratemalate transporter | 2-Oxoglutarate [cytosol] + L-Malate [extracellular space] ⇌ 2-Oxoglutarate [extracellular space] + L-Malate [cytosol] | several | - | - | -
AKGt2r: 2 oxoglutarate reversible transport via symport | 2-Oxoglutarate [extracellular space] + H+ [extracellular space] ⇌ 2-Oxoglutarate [cytosol] + H+ [cytosol] | several | - | - | -
GLYCt: Glycerol transport via channel | Glycerol [cytosol] ⇌ Glycerol [extracellular space] | several | - | FPS1 [YLL043W] | -
GLYCt2: Glycerol transport via symport | Glycerol [extracellular space] + H+ [extracellular space] → Glycerol [cytosol] + H+ [cytosol] | several | - | GUP1 [YGL084C] or GUP2 [YPL189W] | -
PTRCt3i: Putrescine transport in via proton antiport  irreversible | H+ [cytosol] + Putrescine [extracellular space] → H+ [extracellular space] + Putrescine [cytosol] | several | - | TPO4 [YOR273C] or TPO1 [YLL028W] | -
PTRCtex2: Putrescine excretion  cytosol to extracellular | Putrescine [cytosol] → Putrescine [extracellular space] | several | - | TPO5 [YKL174C] | -
PYRt: Pyruvate exchange  diffusion | Pyruvate [cytosol] → Pyruvate [extracellular space] | several | - | - | -
PYRt2: Pyruvate transport in via proton symport | H+ [extracellular space] + Pyruvate [extracellular space] → H+ [cytosol] + Pyruvate [cytosol] | several | - | JEN1 [YKL217W] | -
SPMDt3i: Spermidine transport in via proton antiport | H+ [cytosol] + Spermidine [extracellular space] → H+ [extracellular space] + Spermidine [cytosol] | several | - | TPO4 [YOR273C] or TPO1 [YLL028W] | -
SPMDtex2: Spermidine excretion  cytosol to extracellular | Spermidine [cytosol] → Spermidine [extracellular space] | several | - | TPO5 [YKL174C] | -

Genes: UGA4, BIO5, PUT4, BPH1, ADY2, FCY22, FCY2, FCY21, TPN1, TAT2, DIP5, GAP1, AGP1, DAL4, DAL5, SAM3, CAN1, ALP1, PMP2, PMP1, PMA1, PMA2, VHT1, HNM1, AGP2, TAT1, BAP2, GNP1, BAP3, JEN1, AUS1, PDR11, FET4, HXT8, HXT6, HXT4, HXT2, HXT16, HXT13, HXT10, HXT1, HXT11, HXT15, HXT17, HXT3, HXT5, HXT7, HXT9, GIT1, STL1, GAL2, FPS1, GUP1, GUP2, OPT1, LYP1, MPH2, MAL11, MAL31, MPH3, MUP1, MUP3, MMP1, TNA1, NHA1, DTR1, MEP2, MEP1, MEP3, ATO3, PTR2, PHO90, PHO87, PHO84, PHO89, PHO91, FEN2, TPO4, TPO1, TPO5, SSU1, SUL2, SUL1, VSB1, TPO3, TPO2, NRT1, THI7, THI72, DUR3, FUI1, FUN26